One subsystem of EMBL GEMs Vagococcus fluvialis bH819, a genome-scale metabolic model of Vagococcus fluvialis bH819: 11 reactions and 9 genes.
The model file names no subsystems; reactions are grouped by the subsystem or pathway that their identifiers have in BiGG, VMH, KEGG or MetaCyc, so a group may be only a fragment of its pathway.

1. Calcium transport via ABC system, EC 3.6.3.8
   ATP [cytosol] + H2O [cytosol] + Calcium [extracellular space] → ADP [cytosol] + Calcium [cytosol] + H+ [cytosol] + Phosphate [cytosol]
   Genes: WP_086952136.1

2. Glycerol-3-phosphate dehydrogenase (ubiquinone-8)
   Glycerol 3-phosphate + Ubiquinone-8 → Dihydroxyacetone phosphate + Ubiquinol-8  (cytosol)
   Genes: WP_086952147.1

3. NAD transhydrogenase, EC 1.6.1.3
   NAD+ + NADPH → NADH + NADP+  (cytosol)
   Genes: WP_086951511.1

4. QRr
   H+ + NADPH + Ubiquinone → NADP+ + Ubiquinol  (cytosol)
   Genes: WP_086951818.1

5. Thioredoxin reductase (NADPH), EC 1.8.1.9
   H+ + NADPH + Oxidized thioredoxin → NADP+ + Reduced thioredoxin  (cytosol)
   Genes: WP_086950678.1 or WP_086951808.1 or WP_086951878.1 or WP_086952400.1 or WP_086952812.1

6. Trithionate Reductase
   Ubiquinol-8 [cytosol] + Trithionate [extracellular space] → 4 H+ [cytosol] + Ubiquinone-8 [cytosol] + Sulfite [extracellular space] + Thiosulfate [extracellular space]

7. Dimethyl sulfoxide reductase (Demethylmenaquinol 8)
   2-Demethylmenaquinol 8 [cytosol] + Dimethyl sulfoxide [extracellular space] → 2-Demethylmenaquinone 8 [cytosol] + Dimethyl sulfide [extracellular space] + H2O [extracellular space]

8. Glycerol-3-phosphate dehydrogenase (demethylmenaquinone-8), EC 1.1.99.5
   2-Demethylmenaquinone 8 + Glycerol 3-phosphate → 2-Demethylmenaquinol 8 + Dihydroxyacetone phosphate  (cytosol)
   Genes: WP_086952147.1

9. Glycerol-3-phosphate dehydrogenase (menaquinone-8)
   Glycerol 3-phosphate + Menaquinone 8 → Dihydroxyacetone phosphate + Menaquinol 8  (cytosol)
   Genes: WP_086952147.1

10. Thiosulfate Dehydrogenase menaquinone 8  periplasm
   Menaquinol 8 [cytosol] + 2 H+ [periplasm] + Thiosulfate [periplasm] → 2 H+ [cytosol] + Menaquinone 8 [cytosol] + Hydrogen sulfide [periplasm] + Sulfite [periplasm]

11. Trithionate Reductase
   Menaquinol 8 [cytosol] + Trithionate [periplasm] → 4 H+ [cytosol] + Menaquinone 8 [cytosol] + Sulfite [periplasm] + Thiosulfate [periplasm]

Genes: WP_086952136.1, WP_086952147.1, WP_086951511.1, WP_086951818.1, WP_086950678.1, WP_086951808.1, WP_086951878.1, WP_086952400.1, WP_086952812.1

Subsystem: Oxidative Phosphorylation